MJR8396C (wtscott31/megasphaera-mjr8396c-gem): D-xylose degradation IV
Organism: an organism or community that the file does not name
5 reactions and 7 genes.

1. Glycolate:NAD+ oxidoreductase (rxn00512_c0), EC 1.1.1.29
   NAD + Glycolate -> H+ + Glyoxalate + NADH  (cytosol)
   Genes: KQ958153_1_9 or KQ958161_1_71 or KQ958162_1_13

2. D-Glycerate:NAD+ 2-oxidoreductase (rxn01011_c0), EC 1.1.1.29
   NAD + Glycerate <-> H+ + NADH + Hydroxypyruvate  (cytosol)
   Genes: KQ958161_1_71 or KQ958162_1_13

3. 2-dehydro-3-deoxy-L-pentonate glycolaldehyde-lyase (pyruvate-forming) (rxn01307_c0), EC 4.1.2.28
   2-Dehydro-3-deoxy-L-pentonate <-> Pyruvate + Glycolaldehyde  (cytosol)
   Genes: KQ958147_1_21

4. 2-dehydro-3-deoxy-D-pentonate glycolaldehyde-lyase (pyruvate-forming) (rxn01306_c0), EC 4.1.2.28
   2-Dehydro-3-deoxy-D-xylonate <-> Pyruvate + Glycolaldehyde  (cytosol)
   Genes: KQ958147_1_21

5. D-Xylonate hydro-lyase (rxn01753_c0), EC 4.2.1.82
   D-Xylonate -> H2O + 2-Dehydro-3-deoxy-D-xylonate  (cytosol)
   Genes: KQ958143_1_22 or KQ958147_1_24 or KQ958147_1_26